Butanoate metabolism in Leptospira interrogans serogroup Icterohaemorrhagiae serovar copenhageni (strain Fiocruz L1-130)
Subsystem of Path2Models BMID000000140361, a genome-scale metabolic model of Leptospira interrogans serogroup Icterohaemorrhagiae serovar copenhageni (strain Fiocruz L1-130). It holds 16 reactions and 35 genes.
The model assigns no subsystems; reactions are grouped by the KEGG pathway of their KEGG reaction, so a group may be only a fragment of its pathway. Arrows are two-way because the pipeline did not curate directions.

reaction | equation | compartment | EC | gene rule | PMID
MNXR1863_i: (S)-3-Hydroxybutanoyl-CoA hydro-lyase | H2O + crotonoyl-CoA(4-) <=> (S)-3-hydroxybutanoyl-CoA(4-) | intracellular | 4.2.1.-, 4.2.1.116, 4.2.1.17, 4.2.1.55 | LIC_RS13460 [LIC12629] or LIC_RS12770 [LIC12495] or MetaCyc_GHQI_66_MONOMER or MetaCyc_GHQI_566_MONOMER or MetaCyc_GHQI_799_MONOMER or MetaCyc_GHQI_1667_MONOMER or MetaCyc_GHQI_2488_MONOMER or MetaCyc_GHQI_2622_MONOMER or MetaCyc_GHQI_2717_MONOMER | -
MNXR54960_i: Butanoyl-CoA:oxygen 2-oxidoreductase | H(+) + crotonoyl-CoA(4-) + FADH2 <=> H(+) + butanoyl-CoA + FAD | intracellular | 1.3.3.6, 1.3.8.1, 1.3.8.7, 1.3.99.-, 1.3.99.2, 1.3.99.3 | LIC_RS03025 [LIC10583] or LIC_RS06925 [LIC11350] or LIC_RS10090 [LIC11976] or LIC_RS13070 [LIC12551] or LIC_RS16885 [LIC13281] | -
MNXR410_i: Butanoyl-CoA:(acceptor) 2,3-oxidoreductase | H(+) + NADH(2-) + crotonoyl-CoA(4-) <=> butanoyl-CoA + NAD(+) | intracellular | 1.3.1.44, 1.3.8.1, 1.3.99.2 | LIC_RS03025 [LIC10583] or LIC_RS06925 [LIC11350] or LIC_RS10090 [LIC11976] or LIC_RS13070 [LIC12551] or LIC_RS16885 [LIC13281] | -
MNXR980_i: Butanoyl-CoA:acetate CoA-transferase | acetyl-CoA(4-) + butyrate <=> butanoyl-CoA + acetate | intracellular | 2.8.3.8 | - | -
MNXR16028_i: acetyl-CoA: 4-hydroxybutanoate CoA transferase | acetyl-CoA(4-) + 4-hydroxybutyrate <=> 4-hydroxybutyryl-CoA(4-) + acetate | intracellular | 2.8.3.- | MetaCyc_GHQI_3678_MONOMER | -
MNXR6304_i: butanal:NADP+ oxidoreductase (CoA-acylating) | H(+) + butanoyl-CoA + NADPH <=> butanal + CoA + NADP(+) | intracellular | 1.2.1.10, 1.2.1.57 | - | -
MNXR15352_i: R03544 | H(+) + NADH(2-) + butanal <=> butan-1-ol + NAD(+) | intracellular | 1.1.1.- | LIC_RS03700 [LIC10718] or LIC_RS16120 [LIC13133] | -
MNXR5472_i: R03545 | H(+) + butanal + NADPH <=> butan-1-ol + NADP(+) | intracellular | 1.1.1.- | LIC_RS03700 [LIC10718] or LIC_RS16120 [LIC13133] | -
MNXR341_i: Acetyl-CoA:acetyl-CoA C-acetyltransferase | CoA + acetoacetyl-CoA(4-) <=> 2 acetyl-CoA(4-) | intracellular | 2.3.1.16, 2.3.1.9 | LIC_RS02070 [LIC10396] or LIC_RS05035 [LIC10974] or LIC_RS16980 [LIC13301] | -
MNXR2984_i: (S)-3-hydroxy-3-methylglutaryl-CoA acetoacetate-lyase (acetyl-CoA-forming) | acetoacetate + acetyl-CoA(4-) <=> (3S)-3-hydroxy-3-methylglutaryl-CoA(5-) | intracellular | 4.1.3.4 | LIC_RS14280 [LIC12782] or MetaCyc_GHQI_2773_MONOMER | -
MNXR4175_i: Acetyl-CoA:formate C-acetyltransferase | CoA + pyruvate <=> acetyl-CoA(4-) + formate | intracellular | 1.97.1.4, 2.3.1.54 | lpdA [LIC11159] or LIC_RS09195 [LIC11803] or pdhA [LIC11897] or LIC_RS09675 [LIC11898] or lpdA [LIC12475] | -
MNXR56605_i: pyruvate:ferredoxin 2-oxidoreductase (CoA-acetylating) | H(+) + CO(2) + reduced ferredoxin + acetyl-CoA(4-) <=> CoA + oxidized ferredoxin + pyruvate | intracellular | 1.2.7.-, 1.2.7.1 | lpdA [LIC11159] or LIC_RS09195 [LIC11803] or pdhA [LIC11897] or LIC_RS09675 [LIC11898] or lpdA [LIC12475] | -
MNXR392_i: pyruvate:pyruvate acetaldehydetransferase (decarboxylating) | H(+) + 2 pyruvate <=> CO(2) + 2-acetyllactate | intracellular | 2.2.1.6, 4.1.3.18 | ilvB [LIC11409] or ilvN [LIC11410] or ilvB [LIC12764] or MetaCyc_GHQI_1407_MONOMER or MetaCyc_GHQI_1408_MONOMER or MetaCyc_GHQI_2756_MONOMER | -
MNXR154_i: (3R)-3-Hydroxybutanoyl-CoA hydro-lyase | H2O + crotonoyl-CoA(4-) <=> (R)-3-hydroxybutanoyl-CoA(4-) | intracellular | 1.1.1.36, 4.2.1.55 | LIC_RS12770 [LIC12495] or MetaCyc_GHQI_2488_MONOMER or MetaCyc_GHQI_2717_MONOMER | -
MNXR302_i: Acetoacetate:CoA ligase (AMP-forming) | diphosphate(3-) + acetoacetyl-CoA(4-) + AMP <=> CoA + acetoacetate + ATP | intracellular | 6.2.1.16 | LIC_RS12885 [LIC12516] | -
MNXR35686_i: Succinate:ubiquinone oxidoreductase | succinate(2-) + Ubiquinone <=> Ubiquinol + fumarate(2-) | intracellular | 1.3.5.1 | LIC_RS10215 [LIC12001] or LIC_RS10220 [LIC12002] or LIC_RS10225 [LIC12003] | -

Genes: LIC_RS13460, LIC_RS12770, MetaCyc_GHQI_66_MONOMER, MetaCyc_GHQI_566_MONOMER, MetaCyc_GHQI_799_MONOMER, MetaCyc_GHQI_1667_MONOMER, MetaCyc_GHQI_2488_MONOMER, MetaCyc_GHQI_2622_MONOMER, MetaCyc_GHQI_2717_MONOMER, LIC_RS03025, LIC_RS06925, LIC_RS10090, LIC_RS13070, LIC_RS16885, LIC_RS02070, LIC_RS05035, LIC_RS16980, LIC_RS14280, MetaCyc_GHQI_2773_MONOMER, ilvB, ilvN, MetaCyc_GHQI_1407_MONOMER, MetaCyc_GHQI_1408_MONOMER, MetaCyc_GHQI_2756_MONOMER, LIC_RS12885, LIC_RS03700, LIC_RS16120, lpdA, LIC_RS09195, pdhA, LIC_RS09675, LIC_RS10215, LIC_RS10220, LIC_RS10225, MetaCyc_GHQI_3678_MONOMER